Path2Models BMID000000142123: D-Alanine metabolism
Organism: Chlamydia trachomatis serovar D (strain D-LC)
1 reaction and 1 gene.
The model assigns no subsystems; reactions are grouped by the KEGG pathway of their KEGG reaction, so a group may be only a fragment of its pathway. Arrows are two-way because the pipeline did not curate directions.

1. D-alanine:D-alanine ligase (ADP-forming), EC 6.3.2.4
   H(+) + D-alanyl-D-alanine + ADP + phosphate <=> 2 D-alanine zwitterion + ATP  (intracellular)
   Genes: MetaCyc_GJU4_811_MONOMER